Steroid metabolism in Bacillus cereus FRI 35
Subsystem of AGORA2 Bacillus cereus FRI 35, a genome-scale metabolic model of Bacillus cereus FRI 35, version 2.01. It holds 3 reactions and 4 genes.

1. 3alpha,7alpha,24-trihydroxy-5beta-cholestanoyl-CoA oxidoreductase (NAD)
   25(S)-trihydroxycoprostanoyl-CoA + NAD+ <-> 3a,7a-Dihydroxy-5b-24-oxocholestanoyl-CoA + H+ + NADH  (cytosol)
   Genes: BCK_RS10735 or WP_000486341.1

2. cholesterol ester acylhydrolase
   H2O + cholesterol ester <-> R total 2 position + cholesterol + H+  (cytosol)
   Genes: BCK_RS22445

3. ergosterol:NADP+ D24(241)-oxidoreductase
   Ergosterol + NADP+ <-> Ergosta-5,7,22,24,(28)-tetraen-3beta-ol + H+ + NADPH  (cytosol)
   Genes: WP_000008058.1